# Cardiolipin Biosynthesis CL(i-12:0/i-13:0/a-21:0/a-21:0) (SMP0051462, PW052370)

Organism: Homo sapiens
Category: Disease

## Summary
Cardiolipin (CL) is an important component of the inner mitochondrial membrane where it constitutes about 20% of the total lipid composition. It is essential for the optimal function of numerous enzymes that are involved in mitochondrial energy metabolism. (Wikipedia) Cardiolipin biosynthesis occurs mainly in the mitochondria, but there also exists an alternative synthesis route for CDP-diacylglycerol that takes place in the endoplasmic reticulum. This second route may supplement this pathway. All membrane-localized enzymes are coloured dark green in the image. First, dihydroxyacetone phosphate (or glycerone phosphate) from glycolysis is used by the cytosolic enzyme glycerol-3-phosphate dehydrogenase [NAD(+)] to synthesize sn-glycerol 3-phosphate. Second, the mitochondrial outer membrane enzyme glycerol-3-phosphate acyltransferase esterifies an acyl-group to the sn-1 position of sn-glycerol 3-phosphate to form 1-acyl-sn-glycerol 3-phosphate (lysophosphatidic acid or LPA). Third, the enzyme 1-acyl-sn-glycerol-3-phosphate acyltransferase converts LPA into phosphatidic acid (PA or 1,2-diacyl-sn-glycerol 3-phosphate) by esterifying an acyl-group to the sn-2 position of the glycerol backbone. PA is then transferred to the inner mitochondrial membrane to continue cardiolipin synthesis. Fourth, magnesium-dependent phosphatidate cytidylyltransferase catalyzes the conversion of PA into CDP-diacylglycerol. Fifth, CDP-diacylglycerol--glycerol-3-phosphate 3-phosphatidyltransferase synthesizes phosphatidylglycerophosphate (PGP). Sixth, phosphatidylglycerophosphatase and protein-tyrosine phosphatase dephosphorylates PGP to form phosphatidylglycerol (PG). Last, cardiolipin synthase catalyzes the synthesis of cardiolipin by transferring a phosphatidyl group from a second CDP-diacylglycerol to PG. It requires a divalent metal cation cofactor. Newly synthesized cardiolipins undergo remodeling, a process carried out by the enzyme tafazzin. A mutated tafazzin gene disrupts this post-synthetic remodeling and causes Barth syndrome (BTHS), an X-linked human disease (PMID: 16973164). BTHS patients seem to lack acyl specificity and consequently, many potential cardiolipin species can exist (PMID: 16226238).

## Reactions and transport
1. NADH + Dihydroxyacetone phosphate + Hydrogen Ion => NAD + Glycerol 3-phosphate; catalysed by Glycerol-3-phosphate dehydrogenase [NAD(+)], cytoplasmic (GPD1)
2. Isododecanoyl-CoA + Glycerol 3-phosphate => Coenzyme A + LPA(i-12:0/0:0); catalysed by Glycerol-3-phosphate acyltransferase 1, mitochondrial (GPAM)
3. LPA(i-12:0/0:0) + Isotridecanoyl-CoA => PA(i-12:0/i-13:0) + Coenzyme A; catalysed by 1-acyl-sn-glycerol-3-phosphate acyltransferase epsilon (AGPAT5)
4. PA(i-12:0/i-13:0) + Cytidine triphosphate => Pyrophosphate + CDP-DG(i-12:0/i-13:0); catalysed by Phosphatidate cytidylyltransferase 2 (CDS2); EC 2.7.7.41
5. CDP-DG(i-12:0/i-13:0) + Glycerol 3-phosphate => Cytidine monophosphate + PGP(i-12:0/i-13:0); catalysed by CDP-diacylglycerol--glycerol-3-phosphate 3-phosphatidyltransferase, mitochondrial (PGS1); EC 2.7.8.5
6. Water + PGP(i-12:0/i-13:0) => PG(i-12:0/i-13:0) + Phosphate; catalysed by Phosphatidylglycerophosphatase and protein-tyrosine phosphatase 1 (PTPMT1)
7. PG(i-12:0/i-13:0) + CDP-DG(a-21:0/a-21:0) => Cytidine monophosphate + CL(i-12:0/i-13:0/a-21:0/a-21:0); catalysed by Cardiolipin synthase (CRLS1)

## Linked pathways
Glycolysis via Dihydroxyacetone phosphate

## Proteins
Phosphatidate cytidylyltransferase 2 (CDS2, O95674); Cardiolipin synthase (CRLS1, Q9UJA2); CDP-diacylglycerol--glycerol-3-phosphate 3-phosphatidyltransferase, mitochondrial (PGS1, Q32NB8); Glycerol-3-phosphate acyltransferase 1, mitochondrial (GPAM, Q9HCL2); Glycerol-3-phosphate dehydrogenase [NAD(+)], cytoplasmic (GPD1, P21695); Phosphatidylglycerophosphatase and protein-tyrosine phosphatase 1 (PTPMT1, Q8WUK0); 1-acyl-sn-glycerol-3-phosphate acyltransferase epsilon (AGPAT5, Q9NUQ2)

## Metabolites
CDP-DG(a-21:0/a-21:0); CDP-DG(i-12:0/i-13:0); CL(i-12:0/i-13:0/a-21:0/a-21:0); Coenzyme A; Cytidine monophosphate; Cytidine triphosphate; Dihydroxyacetone phosphate; Glycerol 3-phosphate; Hydrogen Ion; Isododecanoyl-CoA; Isotridecanoyl-CoA; LPA(i-12:0/0:0); NAD; NADH; PA(i-12:0/i-13:0); PG(i-12:0/i-13:0); PGP(i-12:0/i-13:0); Phosphate; Pyrophosphate; Water

## References
PMID 16678169, PMID 21173190, PMID 22409430, PMID 18238778, PMID 16460752, PMID 24549054, PMID 7772607, PMID 14702039, PMID 17974005